One subsystem of iGR385 (RLChang-Lab/iGR384-LGG), a genome-scale metabolic model of an organism or community that the file does not name: 7 reactions and 5 genes.

1. pyrimidine nucleoside phosphorylase cytosine, EC 2.4.2.2
   cytosine + Alpha-D-Ribose 1-phosphate <=> Cytidine + Phosphate  (cytosol)

2. DATP:cytidine 5'-phosphotransferase, EC 2.7.1.213, 2.7.1.48
   ATP + Cytidine => ADP + CMP + H+  (cytosol)
   Genes: A0A7S7FPJ0

3. Hydrogen-carbonate:L-glutamine amido-ligase, EC 6.3.5.5
   2 ATP + L-Glutamine + H2O + Bicarbonate => 2 ADP + Carbamoyl phosphate + L-Glutamate + 2 H+ + Phosphate  (cytosol)
   Genes: A0A7S7JGA5 or A0A7S7JH91

4. Dihydoorotic acid dehydrogenase, EC 1.3.1.14
   (S)-Dihydroorotate + NAD+ => H+ + NADH + Orotate  (cytosol)
   Genes: A0A7S7FP73

5. Orotidine-5-phosphate pyrophosphate phosphoribosyltransferase, EC 2.4.2.10
   Orotate + 5-Phospho-alpha-D-ribose 1-diphosphate => Orotidine 5-phosphate + Diphosphate  (cytosol)
   Genes: A0A7S7FP73

6. UTP + Formate => dUTP + CO2 + H2O
   Formate + H+ + UTP => CO2 + DUTP + H2O  (cytosol)
   Genes: A0A7S7JF88

7. CTP + Formate => dCTP + CO2 + H2O
   CTP + Formate + H+ => CO2 + DCTP + H2O  (cytosol)
   Note: occum's razor for pyrimidine metabolism. DO data suggests that interconvesions can be done in LGG

Subsystem: Pyrimidine Metabolism